iCTH665 (maranasgroup/iCTH669): Folate biosynthesis
Organism: an organism or community that the file does not name
8 reactions and 4 genes.
The model file names no subsystems; reactions are grouped by the subsystem or pathway that their identifiers have in BiGG, VMH, KEGG or MetaCyc, so a group may be only a fragment of its pathway.

- ABEE_c + 6 hydroxymethyl dihydropterin c -> Dihydropteroate_c + H2O_c in the cytosol. Dihydropteroate synthase (EC 2.5.1.15), encoded by GenBank_dihydropteroate_synthase_Clo1313_0168.
- GTP_c + H2O_c + H plus c -> Formamidopyrimidine nucleoside triphosphate in the cytosol. GTP 7,8-8,9-dihydrolase Folate biosynthesis EC:3.5.4.16, encoded by GenBank_GTP_cyclohydrolase_I_Clo1313_2876.
- Formamidopyrimidine nucleoside triphosphate + H2O_c -> 2,5-Diaminopyrimidine nucleoside triphosphate + Formate_c + H plus c in the cytosol. Formamidopyrimidine nucleoside triphosphate 7,8-8,9-dihydrolase Folate biosynthesis EC:3.5.4.16, encoded by GenBank_GTP_cyclohydrolase_I_Clo1313_2876.
- 2,5-Diaminopyrimidine nucleoside triphosphate <-> 2,5-Diamino-6-(5'-triphosphoryl-3',4'-trihydroxy-2'-oxopentyl)- amino-4-oxopyrimidine in the cytosol. 2,5-Diaminopyrimidine nucleoside triphosphate mutase (EC 3.5.4.16), encoded by GenBank_GTP_cyclohydrolase_I_Clo1313_2876.
- Folate_c + 2 H plus c + 2 NADH_c -> 2 NAD_c + Tetrahydrofolate_c in the cytosol. 5,6,7,8-Tetrahydrofolate:NAD+ oxidoreductase (EC 1.5.1.3), encoded by GenBank_dihydrofolate_reductase_region_Clo1313_1031.
- Dihydrofolate_c + NAD_c -> Folate_c + H plus c + NADH_c in the cytosol. Dihydrofolate:NAD+ oxidoreductase (EC 1.5.1.3), encoded by GenBank_dihydrofolate_reductase_region_Clo1313_1031.
- Folate_c + 2 H plus c + 2 NADPH_c -> 2 NADP_c + Tetrahydrofolate_c in the cytosol. 5,6,7,8-Tetrahydrofolate:NADP+ oxidoreductase (EC 1.5.1.3), encoded by GenBank_dipicolinate_synthase_subunit_A_Clo1313_1801 or GenBank_dihydrofolate_reductase_region_Clo1313_1031.
- 7 8 Dihydroneopterin 3 triphosphate c + H2O_c -> 2,5-Diamino-6-(5'-triphosphoryl-3',4'-trihydroxy-2'-oxopentyl)- amino-4-oxopyrimidine in the cytosol. 2-Amino-4-hydroxy-6-(erythro-1,2,3-trihydroxypropyl) dihydropteridine triphosphate 7,8-8,9-dihydrolase Folate biosynthesis EC:3.5.4.16, encoded by GenBank_GTP_cyclohydrolase_I_Clo1313_2876.